A KEGG organism pathway
Organism: Mycolicibacterium mageritense (Prokaryotes > Bacteria > Actinomycetota > Mycolicibacterium) (part 1 of 2)
Derived from the reference map by orthology, which does not show that the pathway is active here.

## Reaction sequence 1
Step 1: L-Glutamyl-tRNA(Glu) => (S)-4-Amino-5-oxopentanoate. L-Glutamyl-tRNA(Glu) + NADPH + H+ <=> (S)-4-Amino-5-oxopentanoate + tRNA(Glu) + NADP+ (R04109, EC 1.2.1.70). Catalysed by glutamyl-tRNA reductase: hemA (MMAGJ_38620).
Step 2: (S)-4-Amino-5-oxopentanoate => 5-Aminolevulinate. 5-Aminolevulinate <=> (S)-4-Amino-5-oxopentanoate (R02272, EC 5.4.3.8). Catalysed by glutamate-1-semialdehyde 2,1-aminomutase: MMAGJ_38440, hemL (MMAGJ_39200), MMAGJ_53060.
Step 3: 5-Aminolevulinate => Porphobilinogen. 2 5-Aminolevulinate <=> Porphobilinogen + 2 H2O (R00036, EC 4.2.1.24). Catalysed by porphobilinogen synthase: hemB (MMAGJ_38650).
Step 4: Porphobilinogen => Hydroxymethylbilane. 4 Porphobilinogen + H2O <=> Hydroxymethylbilane + 4 Ammonia (R00084, EC 2.5.1.61). Catalysed by hydroxymethylbilane synthase: hemC (MMAGJ_38630).
Step 5: Hydroxymethylbilane => Uroporphyrinogen III. Hydroxymethylbilane <=> Uroporphyrinogen III + H2O (R03165, EC 4.2.1.75). Catalysed by uroporphyrinogen-III synthase: MMAGJ_17780; uroporphyrinogen III methyltransferase / synthase: hemD (MMAGJ_38640).
Step 6: Uroporphyrinogen III => Coproporphyrinogen III. Uroporphyrinogen III <=> Coproporphyrinogen III + 4 CO2 (R03197, EC 4.1.1.37). Catalysed by uroporphyrinogen decarboxylase: hemE (MMAGJ_58340).
Step 7: Coproporphyrinogen III => Coproporphyrin III. Coproporphyrinogen III + 3 Oxygen <=> Coproporphyrin III + 3 Hydrogen peroxide (R04178, EC 1.3.3.15). Catalysed by protoporphyrinogen/coproporphyrinogen III oxidase: hemG (MMAGJ_58350).
Step 8: Coproporphyrin III => Fe-coproporphyrin III. Fe-coproporphyrin III + 2 H+ <=> Coproporphyrin III + Fe2+ (R11329, EC 4.99.1.9). Catalysed by protoporphyrin/coproporphyrin ferrochelatase: hemH (MMAGJ_61620).
Step 9: Fe-coproporphyrin III => Heme. Fe-coproporphyrin III + 2 Hydrogen peroxide <=> Heme + 2 CO2 + 4 H2O (R11522, EC 1.3.98.5). Catalysed by hydrogen peroxide-dependent heme synthase: MMAGJ_58360.

## Reaction sequence 2
Step 1: L-Glutamyl-tRNA(Glu) => (S)-4-Amino-5-oxopentanoate. Reaction R04109 (hemA), as in step 1 of reaction sequence 1.
Step 2: (S)-4-Amino-5-oxopentanoate => 5-Aminolevulinate. Reaction R02272 (MMAGJ_38440, hemL, MMAGJ_53060), as in step 2 of reaction sequence 1.
Step 3: 5-Aminolevulinate => Porphobilinogen. Reaction R00036 (hemB), as in step 3 of reaction sequence 1.
Step 4: Porphobilinogen => Hydroxymethylbilane. Reaction R00084 (hemC), as in step 4 of reaction sequence 1.
Step 5: Hydroxymethylbilane => Uroporphyrinogen III. Reaction R03165 (MMAGJ_17780, hemD), as in step 5 of reaction sequence 1.
Step 6: Uroporphyrinogen III => Precorrin 2. 2 S-Adenosyl-L-methionine + Uroporphyrinogen III <=> 2 S-Adenosyl-L-homocysteine + Precorrin 2 (R03194, EC 2.1.1.107). Catalysed by uroporphyrin-III C-methyltransferase / precorrin-2 dehydrogenase / sirohydrochlorin ferrochelatase: cobA (MMAGJ_56060); uroporphyrinogen III methyltransferase / synthase: hemD.
Step 7: Precorrin 2 => Sirohydrochlorin. Precorrin 2 + NAD+ <=> Sirohydrochlorin + NADH + H+ (R03947, EC 1.3.1.76). Catalysed by uroporphyrin-III C-methyltransferase / precorrin-2 dehydrogenase / sirohydrochlorin ferrochelatase: cobA.
Step 8: Sirohydrochlorin => Siroheme. Siroheme + 2 H+ <=> Fe2+ + Sirohydrochlorin (R02864, EC 4.99.1.4). Catalysed by uroporphyrin-III C-methyltransferase / precorrin-2 dehydrogenase / sirohydrochlorin ferrochelatase: cobA.

## Reaction sequence 3
Step 1: UMP <=> UDP. ATP + UMP <=> ADP + UDP (R00158, EC 2.7.4.22). Catalysed by uridylate kinase: pyrH (MMAGJ_55420).
Step 2: UDP <=> UTP. ATP + UDP <=> ADP + UTP (R00156, EC 2.7.4.6). Catalysed by nucleoside-diphosphate kinase: ndk (MMAGJ_76680).
Step 3: UTP => CTP. ATP + UTP + Ammonia <=> ADP + Orthophosphate + CTP (R00571, EC 6.3.4.2). Catalysed by CTP synthase: pyrG (MMAGJ_69290). Alternatively: ATP + UTP + L-Glutamine + H2O <=> ADP + Orthophosphate + CTP + L-Glutamate (R00573, EC 6.3.4.2). Catalysed by CTP synthase: pyrG.
Step 4: CTP <=> CDP. ATP + CDP <=> ADP + CTP (R00570, EC 2.7.4.6). Catalysed by nucleoside-diphosphate kinase: ndk.

## Reaction sequence 4
Step 1: L-Aspartate => Iminoaspartate. L-Aspartate + Oxygen <=> Iminoaspartate + Hydrogen peroxide (R00481, EC 1.4.3.16). Catalysed by L-aspartate oxidase: nadB (MMAGJ_62300).
Step 2: Iminoaspartate => Quinolinate. Quinolinate + 2 H2O + Orthophosphate <=> Iminoaspartate + Glycerone phosphate (R04292, EC 2.5.1.72). Catalysed by quinolinate synthase: nadA (MMAGJ_62290).
Step 3: Quinolinate => Nicotinate D-ribonucleotide. Nicotinate D-ribonucleotide + Diphosphate + CO2 <=> Quinolinate + 5-Phospho-alpha-D-ribose 1-diphosphate (R03348, EC 2.4.2.19). Catalysed by nicotinate-nucleotide pyrophosphorylase (carboxylating): nadC (MMAGJ_62310).
Step 4: Nicotinate D-ribonucleotide => Deamino-NAD+. ATP + Nicotinate D-ribonucleotide <=> Diphosphate + Deamino-NAD+ (R03005, EC 2.7.7.18). Catalysed by nicotinate-nucleotide adenylyltransferase: nadD (MMAGJ_76520).
Step 5: Deamino-NAD+ => NAD+. ATP + Deamino-NAD+ + L-Glutamine + H2O <=> AMP + Diphosphate + NAD+ + L-Glutamate (R00257, EC 6.3.5.1). Catalysed by NAD+ synthase (glutamine-hydrolysing): nadE (MMAGJ_76580).

## Reaction sequence 5
Step 1: L-Valine <=> 3-Methyl-2-oxobutanoic acid. L-Valine + 2-Oxoglutarate <=> 3-Methyl-2-oxobutanoic acid + L-Glutamate (R01214, EC 2.6.1.42). Catalysed by branched-chain amino acid aminotransferase: MMAGJ_35840, ilvE (MMAGJ_72450).
Step 2: 3-Methyl-2-oxobutanoic acid => 2-Dehydropantoate. 5,10-Methylenetetrahydrofolate + 3-Methyl-2-oxobutanoic acid + H2O <=> Tetrahydrofolate + 2-Dehydropantoate (R01226, EC 2.1.2.11). Catalysed by 3-methyl-2-oxobutanoate hydroxymethyltransferase: panB (MMAGJ_72670).
Step 3: 2-Dehydropantoate => (R)-Pantoate. (R)-Pantoate + NADP+ <=> 2-Dehydropantoate + NADPH + H+ (R02472, EC 1.1.1.169). Catalysed by 2-dehydropantoate 2-reductase: MMAGJ_16360, panE (MMAGJ_28620), MMAGJ_59980.
Step 4: New starting compound: L-Aspartate => beta-Alanine. L-Aspartate <=> beta-Alanine + CO2 (R00489, EC 4.1.1.11). Catalysed by aspartate 1-decarboxylase: panD (MMAGJ_33170).
Step 5: (R)-Pantoate + beta-Alanine => Pantothenate. ATP + (R)-Pantoate + beta-Alanine <=> AMP + Diphosphate + Pantothenate (R02473, EC 6.3.2.1). Catalysed by pantoate--beta-alanine ligase: panC (MMAGJ_33160).

## Reaction sequence 6
Step 1: Pantothenate => D-4'-Phosphopantothenate. ATP + Pantothenate <=> ADP + D-4'-Phosphopantothenate (R03018, EC 2.7.1.33). Catalysed by type I pantothenate kinase: coaA (MMAGJ_05900); type III pantothenate kinase: coaX (MMAGJ_33180).
Step 2: D-4'-Phosphopantothenate => (R)-4'-Phosphopantothenoyl-L-cysteine. CTP + D-4'-Phosphopantothenate + L-Cysteine <=> CMP + Diphosphate + (R)-4'-Phosphopantothenoyl-L-cysteine (R04231, EC 6.3.2.5). Catalysed by phosphopantothenoylcysteine decarboxylase / phosphopantothenate---cysteine ligase: coaBC (MMAGJ_60630).
Step 3: (R)-4'-Phosphopantothenoyl-L-cysteine => Pantetheine 4'-phosphate. (R)-4'-Phosphopantothenoyl-L-cysteine <=> Pantetheine 4'-phosphate + CO2 (R03269, EC 4.1.1.36). Catalysed by phosphopantothenoylcysteine decarboxylase / phosphopantothenate---cysteine ligase: coaBC.
Step 4: Pantetheine 4'-phosphate => Dephospho-CoA. ATP + Pantetheine 4'-phosphate <=> Diphosphate + Dephospho-CoA (R03035, EC 2.7.7.3). Catalysed by pantetheine-phosphate adenylyltransferase: coaD (MMAGJ_53970).
Step 5: Dephospho-CoA => CoA. ATP + Dephospho-CoA <=> ADP + CoA (R00130, EC 2.7.1.24). Catalysed by dephospho-CoA kinase: coaE (MMAGJ_70340).

## Reaction sequence 7
Step 1: Pimeloyl-[acyl-carrier protein] => 8-Amino-7-oxononanoate. Pimeloyl-[acyl-carrier protein] + L-Alanine <=> 8-Amino-7-oxononanoate + Acyl-carrier protein + CO2 (R10124, EC 2.3.1.47). Catalysed by 8-amino-7-oxononanoate synthase: bioF (MMAGJ_62160).
Step 2: New starting compound: Pimeloyl-CoA => 8-Amino-7-oxononanoate. Pimeloyl-CoA + L-Alanine <=> 8-Amino-7-oxononanoate + CoA + CO2 (R03210, EC 2.3.1.47). Catalysed by 8-amino-7-oxononanoate synthase: bioF.
Step 3: 8-Amino-7-oxononanoate => 7,8-Diaminononanoate. S-Adenosyl-L-methionine + 8-Amino-7-oxononanoate <=> S-Adenosyl-4-methylthio-2-oxobutanoate + 7,8-Diaminononanoate (R03231, EC 2.6.1.62). Catalysed by adenosylmethionine---8-amino-7-oxononanoate aminotransferase: bioA (MMAGJ_62150).
Step 4: 7,8-Diaminononanoate => Dethiobiotin. ATP + 7,8-Diaminononanoate + CO2 <=> ADP + Orthophosphate + Dethiobiotin (R03182, EC 6.3.3.3). Catalysed by dethiobiotin synthetase: bioD (MMAGJ_62170).
Step 5: Dethiobiotin => Biotin. Dethiobiotin + Sulfur donor + 2 S-Adenosyl-L-methionine + 2 e- + 2 H+ <=> Biotin + 2 L-Methionine + 2 5'-Deoxyadenosine (R01078, EC 2.8.1.6). Catalysed by biotin synthase: bioB (MMAGJ_62220).

## Reaction sequence 8
Step 1: IMP => N6-(1,2-Dicarboxyethyl)-AMP. GTP + IMP + L-Aspartate <=> GDP + Orthophosphate + N6-(1,2-Dicarboxyethyl)-AMP (R01135, EC 6.3.4.4). Catalysed by adenylosuccinate synthase: purA (MMAGJ_13250).
Step 2: N6-(1,2-Dicarboxyethyl)-AMP => AMP. N6-(1,2-Dicarboxyethyl)-AMP <=> Fumarate + AMP (R01083, EC 4.3.2.2). Catalysed by adenylosuccinate lyase: purB (MMAGJ_13140).
Step 3: AMP => ADP. ATP + AMP <=> 2 ADP (R00127, EC 2.7.4.3). Catalysed by adenylate kinase: adk (MMAGJ_43570).
Step 4: ADP => ATP. ATP + NDP <=> ADP + Nucleoside triphosphate (R00331, EC 2.7.4.6). Catalysed by nucleoside-diphosphate kinase: ndk.

## Reaction sequence 9
Step 1: Octanoyl-[acp] => [Lipoyl-carrier protein E2]-N6-octanoyl-L-lysine. Octanoyl-[acp] + Lipoyl-carrier protein E2 <=> [Lipoyl-carrier protein E2]-N6-octanoyl-L-lysine + Acyl-carrier protein (R12427, EC 2.3.1.181). Catalysed by lipoyl(octanoyl) transferase: lipB (MMAGJ_72530).
Step 2: [Lipoyl-carrier protein E2]-N6-octanoyl-L-lysine => Enzyme N6-(dihydrolipoyl)lysine. [Lipoyl-carrier protein E2]-N6-octanoyl-L-lysine + [Fe-S] cluster scaffold protein carrying a [4Fe-4S]2+ cluster + 2 S-Adenosyl-L-methionine + 2 Reduced [2Fe-2S] ferredoxin + 8 H+ <=> Enzyme N6-(dihydrolipoyl)lysine + [Fe-S] cluster scaffold protein + 2 Hydrogen sulfide + 4 Fe2+ + 2 L-Methionine + 2 5'-Deoxyadenosine + 2 Oxidized [2Fe-2S] ferredoxin (R12423, EC 2.8.1.8). Catalysed by lipoyl synthase: lipA_1 (MMAGJ_13790), lipA_2 (MMAGJ_72540).
Step 3: From the substrate of step 1: Octanoyl-[acp] => [Glycine cleavage system H]-N6-octanoyl-L-lysine. Octanoyl-[acp] + Glycine cleavage system H <=> [Glycine cleavage system H]-N6-octanoyl-L-lysine + Acyl-carrier protein (R12428, EC 2.3.1.181). Catalysed by lipoyl(octanoyl) transferase: lipB.
Step 4: [Glycine cleavage system H]-N6-octanoyl-L-lysine => Dihydrolipoylprotein. [Glycine cleavage system H]-N6-octanoyl-L-lysine + [Fe-S] cluster scaffold protein carrying a [4Fe-4S]2+ cluster + 2 S-Adenosyl-L-methionine + 2 Reduced [2Fe-2S] ferredoxin + 8 H+ <=> Dihydrolipoylprotein + [Fe-S] cluster scaffold protein + 2 Hydrogen sulfide + 4 Fe2+ + 2 L-Methionine + 2 5'-Deoxyadenosine + 2 Oxidized [2Fe-2S] ferredoxin (R12424, EC 2.8.1.8). Catalysed by lipoyl synthase: lipA_1, lipA_2.

## Reaction sequence 10
Step 1: Uroporphyrinogen III => Precorrin 2. Reaction R03194 (cobA, hemD), as in step 6 of reaction sequence 2.
Step 2: Precorrin 2 => Precorrin 3A. S-Adenosyl-L-methionine + Precorrin 2 <=> S-Adenosyl-L-homocysteine + Precorrin 3A + H+ (R03948, EC 2.1.1.130). Catalysed by precorrin-2 C20-methyltransferase / precorrin-3B C17-methyltransferase: MMAGJ_70720.
Step 3: Precorrin 3A => Precorrin 3B. Precorrin 3A + Oxygen + NADH + H+ <=> Precorrin 3B + NAD+ + H2O (R05217, EC 1.14.13.83). Catalysed by precorrin-3B synthase: cobG (MMAGJ_70700).
Step 4: Precorrin 3B => Precorrin 4. S-Adenosyl-L-methionine + Precorrin 3B <=> S-Adenosyl-L-homocysteine + Precorrin 4 (R05180, EC 2.1.1.131). Catalysed by precorrin-2 C20-methyltransferase / precorrin-3B C17-methyltransferase: MMAGJ_70720.
Step 5: Precorrin 4 => Precorrin 5. S-Adenosyl-L-methionine + Precorrin 4 <=> S-Adenosyl-L-homocysteine + Precorrin 5 (R05181, EC 2.1.1.133). Catalysed by precorrin-4/cobalt-precorrin-4 C11-methyltransferase: cobM (MMAGJ_70750).
Step 6: Precorrin 5 => Precorrin 6X. Precorrin 6X + Acetate + S-Adenosyl-L-homocysteine <=> Precorrin 5 + S-Adenosyl-L-methionine + H2O (R05219, EC 2.1.1.152). Catalysed by precorrin-6A synthase: cobF (MMAGJ_09200).
Step 7: Precorrin 6X => Precorrin 6Y. Precorrin 6Y + NADP+ <=> Precorrin 6X + NADPH + H+ (R05150, EC 1.3.1.54). Catalysed by precorrin-6A/cobalt-precorrin-6A reductase: cobK (MMAGJ_70740).
Step 8: Precorrin 6Y => Precorrin 8X. 2 S-Adenosyl-L-methionine + Precorrin 6Y <=> 2 S-Adenosyl-L-homocysteine + Precorrin 8X + CO2 (R05149, EC 2.1.1.132). Catalysed by precorrin-6B C5,15-methyltransferase / cobalt-precorrin-6B C5,C15-methyltransferase: cobL (MMAGJ_70760).
Step 9: Precorrin 8X <=> Hydrogenobyrinate (R05177, EC 5.4.99.61). Catalysed by precorrin-8X/cobalt-precorrin-8 methylmutase: cobH (MMAGJ_70710).
Step 10: Hydrogenobyrinate => Hydrogenobyrinate a,c diamide. Hydrogenobyrinate + 2 L-Glutamine + 2 ATP + 2 H2O <=> Hydrogenobyrinate a,c diamide + 2 Orthophosphate + 2 L-Glutamate + 2 ADP (R05224, EC 6.3.5.9). Catalysed by cobyrinic acid a,c-diamide synthase: cobB_1 (MMAGJ_56050).
Step 11: Hydrogenobyrinate a,c diamide => Cob(II)yrinate a,c diamide. Hydrogenobyrinate a,c diamide + Cobalt ion + ATP + H2O <=> Cob(II)yrinate a,c diamide + Orthophosphate + ADP + H+ (R05227, EC 6.6.1.2). Catalysed by cobaltochelatase CobN: cobN (MMAGJ_70640).

## Reaction sequence 11 (genes listed for only part of it)
Step 1: L-Glutamate => L-Glutamyl-tRNA(Glu). tRNA(Glu) + L-Glutamate + ATP <=> L-Glutamyl-tRNA(Glu) + Diphosphate + AMP (R05578, EC 6.1.1.17). Catalysed by glutamyl-tRNA synthetase: gltX_1 (MMAGJ_30360), gltX_2 (MMAGJ_53680).
Step 2: L-Glutamyl-tRNA(Glu) => (S)-4-Amino-5-oxopentanoate. Reaction R04109 (hemA), as in step 1 of reaction sequence 1.
Step 3: (S)-4-Amino-5-oxopentanoate => 5-Aminolevulinate. Reaction R02272 (MMAGJ_38440, hemL, MMAGJ_53060), as in step 2 of reaction sequence 1.
Step 4: 5-Aminolevulinate => Porphobilinogen. Reaction R00036 (hemB), as in step 3 of reaction sequence 1.
Step 5: Porphobilinogen => Hydroxymethylbilane. Reaction R00084 (hemC), as in step 4 of reaction sequence 1.
Step 6: Hydroxymethylbilane => Uroporphyrinogen III. Reaction R03165 (MMAGJ_17780, hemD), as in step 5 of reaction sequence 1.
Step 7: Uroporphyrinogen III => Coproporphyrinogen III. Reaction R03197 (hemE), as in step 6 of reaction sequence 1.
Step 8: Coproporphyrinogen III => Protoporphyrinogen IX. Reaction R03220 or R06895. No gene is listed for this step.
Step 9: Protoporphyrinogen IX => Protoporphyrin. Protoporphyrinogen IX + 3 Oxygen <=> Protoporphyrin + 3 Hydrogen peroxide (R03222, EC 1.3.3.4). Catalysed by protoporphyrinogen/coproporphyrinogen III oxidase: hemG.
Step 10: Protoporphyrin => Heme. Protoporphyrin + Fe2+ <=> Heme + 2 H+ (R00310, EC 4.98.1.1). Catalysed by protoporphyrin/coproporphyrin ferrochelatase: hemH.

## Reaction sequence 12 (genes listed for only part of it)
Step 1: GTP => 2,5-Diamino-6-(5-phospho-D-ribosylamino)pyrimidin-4(3H)-one. GTP + 4 H2O <=> Formate + 2,5-Diamino-6-(5-phospho-D-ribosylamino)pyrimidin-4(3H)-one + 2 Orthophosphate (R00425, EC 3.5.4.25). Catalysed by 3,4-dihydroxy 2-butanone 4-phosphate synthase / GTP cyclohydrolase II: ribAB (MMAGJ_60860).
Step 2: 2,5-Diamino-6-(5-phospho-D-ribosylamino)pyrimidin-4(3H)-one => 5-Amino-6-(5'-phosphoribosylamino)uracil. 2,5-Diamino-6-(5-phospho-D-ribosylamino)pyrimidin-4(3H)-one + H2O <=> 5-Amino-6-(5'-phosphoribosylamino)uracil + Ammonia (R03459, EC 3.5.4.26). Catalysed by diaminohydroxyphosphoribosylaminopyrimidine deaminase / 5-amino-6-(5-phosphoribosylamino)uracil reductase: ribD (MMAGJ_60800).
Step 3: 5-Amino-6-(5'-phosphoribosylamino)uracil => 5-Amino-6-(5'-phospho-D-ribitylamino)uracil. 5-Amino-6-(5'-phospho-D-ribitylamino)uracil + NADP+ <=> 5-Amino-6-(5'-phosphoribosylamino)uracil + NADPH + H+ (R03458, EC 1.1.1.193). Catalysed by diaminohydroxyphosphoribosylaminopyrimidine deaminase / 5-amino-6-(5-phosphoribosylamino)uracil reductase: ribD.
Step 4: 5-Amino-6-(5'-phospho-D-ribitylamino)uracil => 5-Amino-6-(1-D-ribitylamino)uracil. Reaction R07280. No gene is listed for this step.
Step 5: New starting compound: D-Ribulose 5-phosphate => L-3,4-Dihydroxybutan-2-one 4-phosphate. D-Ribulose 5-phosphate <=> L-3,4-Dihydroxybutan-2-one 4-phosphate + Formate (R07281, EC 4.1.99.12). Catalysed by 3,4-dihydroxy 2-butanone 4-phosphate synthase / GTP cyclohydrolase II: ribAB.
Step 6: 5-Amino-6-(1-D-ribitylamino)uracil + L-3,4-Dihydroxybutan-2-one 4-phosphate => 6,7-Dimethyl-8-(D-ribityl)lumazine. 5-Amino-6-(1-D-ribitylamino)uracil + L-3,4-Dihydroxybutan-2-one 4-phosphate <=> 6,7-Dimethyl-8-(D-ribityl)lumazine + 2 H2O + Orthophosphate (R04457, EC 2.5.1.78). Catalysed by 6,7-dimethyl-8-ribityllumazine synthase: ribH_1 (MMAGJ_10500), ribH_2 (MMAGJ_26540), ribE_2 (MMAGJ_60870).
Step 7: 6,7-Dimethyl-8-(D-ribityl)lumazine => Riboflavin. 2 6,7-Dimethyl-8-(D-ribityl)lumazine <=> Riboflavin + 5-Amino-6-(1-D-ribitylamino)uracil (R00066, EC 2.5.1.9). Catalysed by riboflavin synthase: ribE_1 (MMAGJ_60850).
Step 8: Riboflavin => FMN. ATP + Riboflavin <=> ADP + FMN (R00549, EC 2.7.1.26). Catalysed by riboflavin kinase / FMN adenylyltransferase: ribF (MMAGJ_56500).
Step 9: FMN => FAD. ATP + FMN <=> Diphosphate + FAD (R00161, EC 2.7.7.2). Catalysed by riboflavin kinase / FMN adenylyltransferase: ribF.

## Reaction sequence 13 (genes listed for only part of it)
Step 1: Cob(II)yrinate a,c diamide => Adenosyl cobyrinate a,c diamide. 2 ATP + 2 Cob(II)yrinate a,c diamide + [Reduced NADPH---hemoprotein reductase] <=> 2 Triphosphate + 2 Adenosyl cobyrinate a,c diamide + [Oxidized NADPH---hemoprotein reductase] (R12184, EC 2.5.1.17). Catalysed by cob(I)alamin adenosyltransferase: MMAGJ_01970; cob(I)alamin adenosyltransferase: cobO (MMAGJ_56040).
Step 2: Adenosyl cobyrinate a,c diamide => Adenosyl cobyrinate hexaamide. Adenosyl cobyrinate a,c diamide + 4 L-Glutamine + 4 ATP + 4 H2O <=> Adenosyl cobyrinate hexaamide + 4 L-Glutamate + 4 Orthophosphate + 4 ADP (R05225, EC 6.3.5.10). Catalysed by adenosylcobyric acid synthase: cobQ (MMAGJ_55820).
Step 3: Adenosyl cobyrinate hexaamide => Adenosyl cobinamide. Reaction R07302. No gene is listed for this step.
Step 4: Adenosyl cobinamide => Adenosyl cobinamide phosphate. Adenosyl cobinamide + ATP <=> Adenosyl cobinamide phosphate + ADP (R05221, EC 2.7.1.156). Catalysed by adenosylcobinamide kinase / adenosylcobinamide-phosphate guanylyltransferase: cobU (MMAGJ_72420). Alternatively: Adenosyl cobinamide + GTP <=> Adenosyl cobinamide phosphate + GDP (R06558, EC 2.7.1.156). Catalysed by adenosylcobinamide kinase / adenosylcobinamide-phosphate guanylyltransferase: cobU.
Step 5: Adenosyl cobinamide phosphate => Adenosine-GDP-cobinamide. Adenosyl cobinamide phosphate + GTP <=> Adenosine-GDP-cobinamide + Diphosphate (R05222, EC 2.7.7.62). Catalysed by adenosylcobinamide kinase / adenosylcobinamide-phosphate guanylyltransferase: cobU.
Step 6: New starting compound: Dimethylbenzimidazole => N1-(5-Phospho-alpha-D-ribosyl)-5,6-dimethylbenzimidazole. Nicotinate D-ribonucleotide + Dimethylbenzimidazole <=> Nicotinate + N1-(5-Phospho-alpha-D-ribosyl)-5,6-dimethylbenzimidazole + H+ (R04148, EC 2.4.2.21). Catalysed by nicotinate-nucleotide--dimethylbenzimidazole phosphoribosyltransferase: cobT (MMAGJ_72430).
Step 7: N1-(5-Phospho-alpha-D-ribosyl)-5,6-dimethylbenzimidazole => alpha-Ribazole. N1-(5-Phospho-alpha-D-ribosyl)-5,6-dimethylbenzimidazole + H2O <=> alpha-Ribazole + Orthophosphate (R04594, EC 3.1.3.73). Catalysed by ribonuclease H / adenosylcobalamin/alpha-ribazole phosphatase: MMAGJ_72790.
Step 8: Adenosine-GDP-cobinamide + alpha-Ribazole => Cobamide coenzyme. Cobamide coenzyme + GMP <=> Adenosine-GDP-cobinamide + alpha-Ribazole (R05223, EC 2.7.8.26). Catalysed by adenosylcobinamide-GDP ribazoletransferase: cobS (MMAGJ_72440).

## Reaction sequence 14 (genes listed for only part of it)
Step 1: Chorismate <=> Isochorismate. Reaction R01717. No gene is listed for this step.

This pathway is Biosynthesis of cofactors - Mycolicibacterium mageritense.
KEGG pathway mmat01240
Class: Pathway map
